One carbon pool by folate - Pseudomonas sp. J380
KEGG pathway pssj00670
Organism: Pseudomonas sp. J380
The steps and any description are KEGG's general ones. This genome's genes are matched to them by orthology.
Only part of this genome's gene assignments is listed here.
Class: Metabolism > Metabolism of cofactors and vitamins

Reactions:
- Tetrahydrofolate <=> 5,10-Methylenetetrahydrofolate. [Protein]-S8-aminomethyldihydrolipoyllysine + Tetrahydrofolate <=> Dihydrolipoylprotein + 5,10-Methylenetetrahydrofolate + Ammonia (R04125, EC 2.1.2.10). Catalysed by glycine cleavage system T protein (aminomethyltransferase): gcvT (FXO12_19560), gcvT (FXO12_25275).
- 5,10-Methenyltetrahydrofolate => Folinic acid. Folinic acid <=> 5,10-Methenyltetrahydrofolate + H2O (R02300, EC 2.1.2.10). Catalysed by glycine cleavage system T protein (aminomethyltransferase): gcvT.
- 10-Formyltetrahydrofolate => Tetrahydrofolate. 10-Formyltetrahydrofolate + H2O <=> Formate + Tetrahydrofolate (R00944, EC 3.5.1.10). Catalysed by formyltetrahydrofolate deformylase: purU (FXO12_20820), purU (FXO12_24980).

Other genes on the map:
- lpdA (FXO12_01515): dihydrolipoyl dehydrogenase [K00382; EC 1.8.1.4]
- lpdA (FXO12_08690): dihydrolipoyl dehydrogenase [K00382; EC 1.8.1.4]
